One subsystem of MegaModel for ASV00239 from 2 GCFs (ModelSEED/ProjectNotebooks), a genome-scale metabolic model of an organism or community that the file does not name: 3 reactions and 3 genes.
The model file names no subsystems; reactions are grouped by the subsystem or pathway that their identifiers have in BiGG, VMH, KEGG or MetaCyc, so a group may be only a fragment of its pathway.

1. Acetyl Coenzyme A Acp Transacylase, EC 2.3.1.38
   acyl carrier protein + Acetyl-CoA <=> Acetyl-ACP + CoA  (cytosol)
   Genes: ADH66_RS00205 and ADH66_RS00185

2. beta-ketoacyl-ACP synthase, EC 2.3.1.41
   Acetyl-ACP + H+ + Malonyl-[acyl-carrier protein] => acyl carrier protein + Acetoacetyl-ACP + CO2  (cytosol)
   Genes: ADH66_RS00185 and ADH66_RS00205

3. Malonyl Coenzyme A-Acp Transacylase, EC 2.3.1.85
   acyl carrier protein + Malonyl-CoA <=> CoA + Malonyl-[acyl-carrier protein]  (cytosol)
   Genes: ADH66_RS00195

Genes: ADH66_RS00205, ADH66_RS00185, ADH66_RS00195

Subsystem: Membrane Lipid Metabolism